One subsystem of E. coli wt5h (JBEI/jqmm), a genome-scale metabolic model of Escherichia coli str. K-12 substr. MG1655: 164 reactions and 179 genes.

1. S-Propane-1,2-diol facilitated transport
   S Propane 1 2 diol [extracellular space] <=> S Propane 1 2 diol [cytosol]

2. ABUTt2
   4 Aminobutanoate [extracellular space] + H [extracellular space] => 4 Aminobutanoate [cytosol] + H [cytosol]
   Genes: gabP [b2663]

3. Acetaldehyde reversible transport
   Acetaldehyde [extracellular space] <=> Acetaldehyde [cytosol]

4. N-Acetyl-D-glucosamine transport via PEP:Pyr PTS
   Phosphoenolpyruvate [cytosol] + N Acetyl D glucosamine [extracellular space] => N Acetyl D glucosamine 6 phosphate [cytosol] + Pyruvate [cytosol]
   Genes: (nagE [b0679] and ptsH [b2415] and ptsI [b2416]) or (crr [b2417] and ptsG [b1101] and ptsH [b2415] and ptsI [b2416])

5. PYRt2r
   H [extracellular space] + Pyruvate [extracellular space] <=> H [cytosol] + Pyruvate [cytosol]

6. N-acetyl-D-mannosamine transport via PTS
   Phosphoenolpyruvate [cytosol] + N Acetyl D mannosamine [extracellular space] => N Acetyl D mannosamine 6 phosphate [cytosol] + Pyruvate [cytosol]
   Genes: manX [b1817] and manY [b1818] and manZ [b1819] and ptsH [b2415] and ptsI [b2416]

7. N-acetylneuraminate proton symport
   N Acetylneuraminate [extracellular space] + H [extracellular space] => N Acetylneuraminate [cytosol] + H [cytosol]
   Genes: nanT [b3224]

8. Acetate reversible transport via proton symport
   Acetate [extracellular space] + H [extracellular space] <=> Acetate [cytosol] + H [cytosol]

9. ADEt2r
   Adenine [extracellular space] + H [extracellular space] <=> Adenine [cytosol] + H [cytosol]
   Genes: xanP [b3654]

10. Adenosine transport in via proton symport
   Adenosine [extracellular space] + H [extracellular space] => Adenosine [cytosol] + H [cytosol]
   Genes: nupG [b2964] or nupC [b2393]

11. ADNt2r
   Adenosine [extracellular space] + H [extracellular space] <=> Adenosine [cytosol] + H [cytosol]
   Genes: xapB [b2406]

12. 2 oxoglutarate reversible transport via symport
   2 Oxoglutarate [extracellular space] + H [extracellular space] <=> 2 Oxoglutarate [cytosol] + H [cytosol]
   Genes: kgtP [b2587]

13. L-alanine transport via ABC system
   ATP [cytosol] + H2O [cytosol] + L Alanine [extracellular space] => ADP [cytosol] + L Alanine [cytosol] + H [cytosol] + Phosphate [cytosol]
   Genes: livF [b3454] and livG [b3455] and livH [b3457] and livJ [b3460] and livM [b3456]

14. L-arabinose transport via ABC system, EC 3.6.3.17
   ATP [cytosol] + H2O [cytosol] + L Arabinose [extracellular space] => ADP [cytosol] + L Arabinose [cytosol] + H [cytosol] + Phosphate [cytosol]
   Genes: araF [b1901] and araG [b1900] and (araH [b1898] and araH [b1899])

15. L-arabinose transport via proton symport
   L Arabinose [extracellular space] + H [extracellular space] <=> L Arabinose [cytosol] + H [cytosol]
   Genes: araE [b2841]

16. L-arginine transport via ABC system, EC 3.6.3.21
   ATP [cytosol] + H2O [cytosol] + L Arginine [extracellular space] => ADP [cytosol] + L Arginine [cytosol] + H [cytosol] + Phosphate [cytosol]
   Genes: (argT [b2310] and hisM [b2307] and hisP [b2306] and hisQ [b2308]) or (artJ [b0860] and artM [b0861] and artP [b0864] and artQ [b0862])

17. L-asparagine transport via ABC system
   ATP [cytosol] + H2O [cytosol] + L Asparagine [extracellular space] => ADP [cytosol] + L Asparagine [cytosol] + H [cytosol] + Phosphate [cytosol]

18. L asparagine reversible transport via proton symport
   L Asparagine [extracellular space] + H [extracellular space] <=> L Asparagine [cytosol] + H [cytosol]

19. L-aspartate transport via ABC system, EC 3.6.3.21
   ATP [cytosol] + H2O [cytosol] + L Aspartate [extracellular space] => ADP [cytosol] + L Aspartate [cytosol] + H [cytosol] + Phosphate [cytosol]
   Genes: gltI [b0655] and gltJ [b0654] and gltK [b0653] and gltL [b0652]

20. ASPt2
   L Aspartate [extracellular space] + H [extracellular space] => L Aspartate [cytosol] + H [cytosol]
   Genes: gltP [b4077]

21. Aspartate transport via proton symport (2 H)
   L Aspartate [extracellular space] + 2 H [extracellular space] => L Aspartate [cytosol] + 2 H [cytosol]
   Genes: dctA [b3528]

22. L-asparate transport via proton symport (3 H)
   L Aspartate [extracellular space] + 3 H [extracellular space] => L Aspartate [cytosol] + 3 H [cytosol]
   Genes: dcuA [b4138] or dcuB [b4123]

23. Lysine/Cadaverine antiporter
   1 5 Diaminopentane [cytosol] + H [extracellular space] + L Lysine [extracellular space] => H [cytosol] + L Lysine [cytosol] + 1 5 Diaminopentane [extracellular space]
   Genes: cadB [b4132]

24. L lysine reversible transport via proton symport
   H [extracellular space] + L Lysine [extracellular space] <=> H [cytosol] + L Lysine [cytosol]
   Genes: lysP [b2156]

25. Cob(1)alamin transport via ABC system, EC 3.6.3.33
   ATP [cytosol] + H2O [cytosol] + Cob I alamin [extracellular space] => ADP [cytosol] + Cob I alamin [cytosol] + H [cytosol] + Phosphate [cytosol]
   Genes: btuB [b3966] and btuC [b1711] and btuD [b1709] and btuF [b0158]

26. CHLt2r
   Choline [extracellular space] + H [extracellular space] <=> Choline [cytosol] + H [cytosol]
   Genes: betT [b0314] or yeaV [b1801]

27. CO2 transporter via diffusion
   CO2 [extracellular space] <=> CO2 [cytosol]

28. Carnitine/butyrobetaine antiporter
   gamma butyrobetaine [cytosol] + L Carnitine [extracellular space] => L Carnitine [cytosol] + gamma butyrobetaine [extracellular space]
   Genes: caiT [b0040]

29. Cytosine transport in via proton symport
   Cytosine [extracellular space] + H [extracellular space] => Cytosine [cytosol] + H [cytosol]
   Genes: codB [b0336]

30. L-cysteine transport via ABC system, EC 3.6.3.21
   ATP [cytosol] + H2O [cytosol] + L Cysteine [extracellular space] => ADP [cytosol] + L Cysteine [cytosol] + H [cytosol] + Phosphate [cytosol]

31. Cytidine transport in via proton symport
   Cytidine [extracellular space] + H [extracellular space] => Cytidine [cytosol] + H [cytosol]
   Genes: nupG [b2964] or nupC [b2393]

32. CYTDt2r
   Cytidine [extracellular space] + H [extracellular space] <=> Cytidine [cytosol] + H [cytosol]
   Genes: xapB [b2406]

33. Deoxyadenosine transport in via proton symport
   Deoxyadenosine [extracellular space] + H [extracellular space] => Deoxyadenosine [cytosol] + H [cytosol]
   Genes: nupG [b2964] or nupC [b2393]

34. D-alanine transport via proton symport
   D Alanine [extracellular space] + H [extracellular space] <=> D Alanine [cytosol] + H [cytosol]
   Genes: cycA [b4208]

35. M-diaminopimelic acid ABC transport
   ATP [cytosol] + H2O [cytosol] + meso 2 6 Diaminoheptanedioate [extracellular space] => meso 2 6 Diaminoheptanedioate [cytosol] + ADP [cytosol] + H [cytosol] + Phosphate [cytosol]

36. Deoxycytidine transport in via proton symport
   Deoxycytidine [extracellular space] + H [extracellular space] => Deoxycytidine [cytosol] + H [cytosol]
   Genes: nupG [b2964] or nupC [b2393]

37. 2-dehydro-3-deoxy-D-gluconate transport via proton symport, reversible
   2 Dehydro 3 deoxy D gluconate [extracellular space] + H [extracellular space] <=> 2 Dehydro 3 deoxy D gluconate [cytosol] + H [cytosol]
   Genes: kdgT [b3909]

38. Deoxyguanosine transport in via proton symport
   Deoxyguanosine [extracellular space] + H [extracellular space] => Deoxyguanosine [cytosol] + H [cytosol]
   Genes: nupG [b2964]

39. Dihydroxyacetone transport via facilitated diffusion
   Dihydroxyacetone [extracellular space] <=> Dihydroxyacetone [cytosol]

40. Deoxyinosine transport in via proton symport
   Deoxyinosine [extracellular space] + H [extracellular space] => Deoxyinosine [cytosol] + H [cytosol]
   Genes: nupG [b2964]

41. DSERt2r
   H [extracellular space] + D Serine [extracellular space] <=> H [cytosol] + D Serine [cytosol]
   Genes: cycA [b4208]

42. Deoxyuridine transport in via proton symport
   Deoxyuridine [extracellular space] + H [extracellular space] => Deoxyuridine [cytosol] + H [cytosol]
   Genes: nupG [b2964] or nupC [b2393]

43. D lactate transport via proton symport
   H [extracellular space] + D Lactate [extracellular space] <=> H [cytosol] + D Lactate [cytosol]
   Genes: lldP [b3603] or glcA [b2975]

44. Ethanol reversible transport via proton symport
   Ethanol [extracellular space] + H [extracellular space] <=> Ethanol [cytosol] + H [cytosol]

45. Iron (II) transport via ABC system
   ATP [cytosol] + H2O [cytosol] + Fe2 [extracellular space] => ADP [cytosol] + Fe2 [cytosol] + H [cytosol] + Phosphate [cytosol]
   Genes: feoB [b3409]

46. Formate transport via diffusion
   Formate [extracellular space] <=> Formate [cytosol]
   Genes: focA [b0904] or focB [b2492]

47. D-fructose transport via PEP:Pyr PTS
   Phosphoenolpyruvate [cytosol] + D Fructose [extracellular space] => D Fructose 1 phosphate [cytosol] + Pyruvate [cytosol]
   Genes: fruA [b2167] and fruB [b2169] and ptsH [b2415] and ptsI [b2416]

48. Fructose transport via PEP:Pyr PTS (f6p generating)
   Phosphoenolpyruvate [cytosol] + D Fructose [extracellular space] => D Fructose 6 phosphate [cytosol] + Pyruvate [cytosol]
   Genes: manX [b1817] and manY [b1818] and manZ [b1819] and ptsH [b2415] and ptsI [b2416]

49. Fucose 1-phosphate transport via phosphate antiport
   2 Phosphate [cytosol] + L Fucose 1 phosphate [extracellular space] => L Fucose 1 phosphate [cytosol] + 2 Phosphate [extracellular space]
   Genes: uhpT [b3666]

50. L-fucose transport via proton symport
   L Fucose [extracellular space] + H [extracellular space] <=> L Fucose [cytosol] + H [cytosol]
   Genes: fucP [b2801]

51. Fumarate transport via proton symport (2 H)
   Fumarate [extracellular space] + 2 H [extracellular space] => Fumarate [cytosol] + 2 H [cytosol]
   Genes: dctA [b3528]

52. Succinate:fumarate antiporter
   Succinate [cytosol] + Fumarate [extracellular space] <=> Fumarate [cytosol] + Succinate [extracellular space]
   Genes: dcuA [b4138] or dcuB [b4123] or dcuC [b0621]

53. Succinate transport via proton symport (2 H)
   2 H [extracellular space] + Succinate [extracellular space] => 2 H [cytosol] + Succinate [cytosol]
   Genes: dctA [b3528]

54. Citrate transport via succinate antiport
   Succinate [cytosol] + Citrate [extracellular space] => Citrate [cytosol] + Succinate [extracellular space]
   Genes: citT [b0612]

55. Succintate transport via proton symport (3 H)
   3 H [extracellular space] + Succinate [extracellular space] => 3 H [cytosol] + Succinate [cytosol]
   Genes: dcuA [b4138] or dcuB [b4123]

56. SUCCt2b
   H [cytosol] + Succinate [cytosol] => H [extracellular space] + Succinate [extracellular space]
   Genes: dcuC [b0621]

57. Fumarate transport via proton symport (3 H)
   Fumarate [extracellular space] + 3 H [extracellular space] => Fumarate [cytosol] + 3 H [cytosol]
   Genes: dcuA [b4138] or dcuB [b4123] or dcuC [b0621]

58. Glucose-6-phosphate transport via phosphate antiport
   2 Phosphate [cytosol] + D Glucose 6 phosphate [extracellular space] => D Glucose 6 phosphate [cytosol] + 2 Phosphate [extracellular space]
   Genes: uhpT [b3666]

59. D-galactonate transport via proton symport, reversible
   D Galactonate [extracellular space] + H [extracellular space] <=> D Galactonate [cytosol] + H [cytosol]
   Genes: dgoT [b3691]

60. Galactitol transport via PEP:Pyr PTS
   Phosphoenolpyruvate [cytosol] + Galactitol [extracellular space] => Galactitol 1 phosphate [cytosol] + Pyruvate [cytosol]
   Genes: gatA [b2094] and gatB [b2093] and gatC [b2092] and ptsH [b2415] and ptsI [b2416]

61. D-galacturonate transport via proton symport, reversible
   D Galacturonate [extracellular space] + H [extracellular space] <=> D Galacturonate [cytosol] + H [cytosol]
   Genes: exuT [b3093]

62. D-galactose transport via ABC system, EC 3.6.3.17
   ATP [cytosol] + H2O [cytosol] + D Galactose [extracellular space] => ADP [cytosol] + D Galactose [cytosol] + H [cytosol] + Phosphate [cytosol]
   Genes: mglA [b2149] and mglB [b2150] and mglC [b2148]

63. D galactose transport in via proton symport
   D Galactose [extracellular space] + H [extracellular space] => D Galactose [cytosol] + H [cytosol]
   Genes: galP [b2943]

64. D-glucosamine transport via PEP:Pyr PTS
   Phosphoenolpyruvate [cytosol] + D Glucosamine [extracellular space] => D Glucosamine 6 phosphate [cytosol] + Pyruvate [cytosol]
   Genes: manX [b1817] and manY [b1818] and manZ [b1819] and ptsH [b2415] and ptsI [b2416]

65. D-gluconate transport via proton symport, reversible
   D Gluconate [extracellular space] + H [extracellular space] <=> D Gluconate [cytosol] + H [cytosol]
   Genes: idnT [b4265] or gntP [b4321] or gntT [b3415]

66. D-glucuronate transport via proton symport, reversible
   D Glucuronate [extracellular space] + H [extracellular space] <=> D Glucuronate [cytosol] + H [cytosol]
   Genes: exuT [b3093] or kdgT [b3909]

67. D-glucose transport via PEP:Pyr PTS
   Phosphoenolpyruvate [cytosol] + D Glucose [extracellular space] => D Glucose 6 phosphate [cytosol] + Pyruvate [cytosol]
   Genes: (crr [b2417] and ptsG [b1101] and ptsH [b2415] and ptsI [b2416]) or (crr [b2417] and malX [b1621] and ptsH [b2415] and ptsI [b2416]) or (manX [b1817] and manY [b1818] and manZ [b1819] and ptsH [b2415] and ptsI [b2416])

68. D-glucose transport in via proton symport
   D Glucose [extracellular space] + H [extracellular space] => D Glucose [cytosol] + H [cytosol]
   Genes: galP [b2943]

69. L-glutamine transport via ABC system, EC 3.6.3.21
   ATP [cytosol] + H2O [cytosol] + L Glutamine [extracellular space] => ADP [cytosol] + L Glutamine [cytosol] + H [cytosol] + Phosphate [cytosol]
   Genes: glnH [b0811] and glnP [b0810] and glnQ [b0809]

70. L-glutamate transport via ABC system, EC 3.6.3.21
   ATP [cytosol] + H2O [cytosol] + L Glutamate [extracellular space] => ADP [cytosol] + L Glutamate [cytosol] + H [cytosol] + Phosphate [cytosol]
   Genes: gltI [b0655] and gltJ [b0654] and gltK [b0653] and gltL [b0652]

71. L glutamate transport via proton symport  reversible
   L Glutamate [extracellular space] + H [extracellular space] <=> L Glutamate [cytosol] + H [cytosol]
   Genes: gltP [b4077]

72. Na+/glutamate symport
   L Glutamate [extracellular space] + Sodium [extracellular space] => L Glutamate [cytosol] + Sodium [cytosol]
   Genes: gltS [b3653]

73. Glyceraldehyde facilitated diffusion
   D Glyceraldehyde [extracellular space] <=> D Glyceraldehyde [cytosol]
   Genes: glpF [b3927]

74. Sn-Glycerol 3-phosphate transport via ABC system, EC 3.6.3.20
   ATP [cytosol] + H2O [cytosol] + Glycerol 3 phosphate [extracellular space] => ADP [cytosol] + Glycerol 3 phosphate [cytosol] + H [cytosol] + Phosphate [cytosol]
   Genes: ugpA [b3452] and ugpB [b3453] and ugpC [b3450] and ugpE [b3451]

75. Glycerol-3-phosphate : phosphate antiporter
   Phosphate [cytosol] + Glycerol 3 phosphate [extracellular space] => Glycerol 3 phosphate [cytosol] + Phosphate [extracellular space]
   Genes: glpT [b2240]

76. Glycolate transport via proton symport, reversible
   Glycolate [extracellular space] + H [extracellular space] <=> Glycolate [cytosol] + H [cytosol]
   Genes: lldP [b3603] or glcA [b2975]

77. Glycerol transport via channel
   Glycerol [cytosol] <=> Glycerol [extracellular space]
   Genes: glpF [b3927]

78. Glycine reversible transport via proton symport
   Glycine [extracellular space] + H [extracellular space] <=> Glycine [cytosol] + H [cytosol]
   Genes: cycA [b4208] or yeaV [b1801] or yaaJ [b0007]

79. Guanosine transport in via proton symport
   Guanosine [extracellular space] + H [extracellular space] => Guanosine [cytosol] + H [cytosol]
   Genes: nupG [b2964]

80. Guanine transport
   Guanine [extracellular space] <=> Guanine [cytosol]

81. H2O transport via diffusion
   H2O [extracellular space] <=> H2O [cytosol]

82. Hexadecanoate transport via proton symport
   H [extracellular space] + Hexadecanoate n C160 [extracellular space] => H [cytosol] + Hexadecanoate n C160 [cytosol]
   Genes: fadL [b2344]

83. L-histidine transport via ABC system, EC 3.6.3.21
   ATP [cytosol] + H2O [cytosol] + L Histidine [extracellular space] => ADP [cytosol] + H [cytosol] + L Histidine [cytosol] + Phosphate [cytosol]
   Genes: hisJ [b2309] and hisM [b2307] and hisP [b2306] and hisQ [b2308]

84. L histidine reversible transport via proton symport
   H [extracellular space] + L Histidine [extracellular space] <=> H [cytosol] + L Histidine [cytosol]
   Genes: aroP [b0112]

85. Hypoxanthine transport
   Hypoxanthine [extracellular space] <=> Hypoxanthine [cytosol]

86. L-idonate transport via proton symport, reversible, EC 3.6.3
   H [extracellular space] + L Idonate [extracellular space] <=> H [cytosol] + L Idonate [cytosol]
   Genes: idnT [b4265]

87. L-isoleucine transport via ABC system
   ATP [cytosol] + H2O [cytosol] + L Isoleucine [extracellular space] => ADP [cytosol] + H [cytosol] + L Isoleucine [cytosol] + Phosphate [cytosol]
   Genes: livF [b3454] and livG [b3455] and livH [b3457] and livJ [b3460] and livM [b3456]

88. L isoleucine reversible transport via proton symport
   H [extracellular space] + L Isoleucine [extracellular space] <=> H [cytosol] + L Isoleucine [cytosol]
   Genes: brnQ [b0401]

89. Indole transport via proton symport, reversible
   H [extracellular space] + Indole [extracellular space] <=> H [cytosol] + Indole [cytosol]
   Genes: mtr [b3161]

90. Inosine transport in via proton symport
   H [extracellular space] + Inosine [extracellular space] => H [cytosol] + Inosine [cytosol]
   Genes: nupG [b2964]

91. INSt2r
   H [extracellular space] + Inosine [extracellular space] <=> H [cytosol] + Inosine [cytosol]
   Genes: xapB [b2406]

92. Potassium ABC transporter, EC 3.6.3.10, 3.6.3.12
   ATP [cytosol] + H2O [cytosol] + potassium [extracellular space] => ADP [cytosol] + H [cytosol] + potassium [cytosol] + Phosphate [cytosol]
   Genes: kdpC [b0696] and kdpB [b0697] and kdpA [b0698]

93. Potassium reversible transport  via proton symport
   H [extracellular space] + potassium [extracellular space] <=> H [cytosol] + potassium [cytosol]
   Genes: trkG [b1363] or trkH [b3849]

94. Lactose transport via proton symport
   H [extracellular space] + Lactose [extracellular space] <=> H [cytosol] + Lactose [cytosol]
   Genes: lacY [b0343]

95. L-leucine transport via ABC system
   ATP [cytosol] + H2O [cytosol] + L Leucine [extracellular space] => ADP [cytosol] + H [cytosol] + L Leucine [cytosol] + Phosphate [cytosol]
   Genes: (livF [b3454] and livG [b3455] and livH [b3457] and livJ [b3460] and livM [b3456]) or (livF [b3454] and livG [b3455] and livH [b3457] and livK [b3458] and livM [b3456])

96. L leucine reversible transport via proton symport
   H [extracellular space] + L Leucine [extracellular space] <=> H [cytosol] + L Leucine [cytosol]
   Genes: brnQ [b0401]

97. L-lysine transport via ABC system, EC 3.6.3.21
   ATP [cytosol] + H2O [cytosol] + L Lysine [extracellular space] => ADP [cytosol] + H [cytosol] + L Lysine [cytosol] + Phosphate [cytosol]
   Genes: argT [b2310] and hisM [b2307] and hisP [b2306] and hisQ [b2308]

98. L lactate reversible transport via proton symport
   H [extracellular space] + L Lactate [extracellular space] <=> H [cytosol] + L Lactate [cytosol]
   Genes: lldP [b3603] or glcA [b2975]

99. Maltohexaose transport via ABC system
   ATP [cytosol] + H2O [cytosol] + Maltohexaose [extracellular space] => ADP [cytosol] + H [cytosol] + Maltohexaose [cytosol] + Phosphate [cytosol]
   Genes: lamB [b4036] and malE [b4034] and malF [b4033] and malG [b4032] and malK [b4035]

100. Maltopentaose transport via ABC system
   ATP [cytosol] + H2O [cytosol] + Maltopentaose [extracellular space] => ADP [cytosol] + H [cytosol] + Maltopentaose [cytosol] + Phosphate [cytosol]
   Genes: lamB [b4036] and malE [b4034] and malF [b4033] and malG [b4032] and malK [b4035]

101. Maltotriose transport via ABC system, EC 3.6.3
   ATP [cytosol] + H2O [cytosol] + Maltotriose [extracellular space] => ADP [cytosol] + H [cytosol] + Maltotriose [cytosol] + Phosphate [cytosol]
   Genes: lamB [b4036] and malE [b4034] and malF [b4033] and malG [b4032] and malK [b4035]

102. Maltotetraose transport via ABC system, EC 3.6.3
   ATP [cytosol] + H2O [cytosol] + Maltotetraose [extracellular space] => ADP [cytosol] + H [cytosol] + Maltotetraose [cytosol] + Phosphate [cytosol]
   Genes: lamB [b4036] and malE [b4034] and malF [b4033] and malG [b4032] and malK [b4035]

103. Maltose transport via ABC system, EC 3.6.3.19
   ATP [cytosol] + H2O [cytosol] + Maltose [extracellular space] => ADP [cytosol] + H [cytosol] + Maltose [cytosol] + Phosphate [cytosol]
   Genes: lamB [b4036] and malE [b4034] and malF [b4033] and malG [b4032] and malK [b4035]

104. Maltose transport via PEP:Pyr PTS
   Phosphoenolpyruvate [cytosol] + Maltose [extracellular space] => Maltose 6 phosphate [cytosol] + Pyruvate [cytosol]
   Genes: crr [b2417] and lamB [b4036] and malX [b1621] and ptsH [b2415] and ptsI [b2416]

105. Malate transport via proton symport (2 H)
   2 H [extracellular space] + L Malate [extracellular space] => 2 H [cytosol] + L Malate [cytosol]
   Genes: dctA [b3528]

106. Malate transport via proton symport (3 H)
   3 H [extracellular space] + L Malate [extracellular space] => 3 H [cytosol] + L Malate [cytosol]
   Genes: dcuA [b4138] or dcuB [b4123]

107. Mannose-6-phosphate transport via phosphate antiport
   2 Phosphate [cytosol] + D Mannose 6 phosphate [extracellular space] => D Mannose 6 phosphate [cytosol] + 2 Phosphate [extracellular space]
   Genes: uhpT [b3666]

108. D-mannose transport via PEP:Pyr PTS
   Phosphoenolpyruvate [cytosol] + D Mannose [extracellular space] => D Mannose 6 phosphate [cytosol] + Pyruvate [cytosol]
   Genes: manX [b1817] and manY [b1818] and manZ [b1819] and ptsH [b2415] and ptsI [b2416]

109. Melibiose transport in via symport
   H [extracellular space] + Melibiose [extracellular space] => H [cytosol] + Melibiose [cytosol]
   Genes: melB [b4120]

110. D-methionine transport via ABC system
   ATP [cytosol] + H2O [cytosol] + D Methionine [extracellular space] => ADP [cytosol] + H [cytosol] + D Methionine [cytosol] + Phosphate [cytosol]
   Genes: metI [b0198] and metN [b0199] and metQ [b0197]

111. L-methionine transport via ABC system
   ATP [cytosol] + H2O [cytosol] + L Methionine [extracellular space] => ADP [cytosol] + H [cytosol] + L Methionine [cytosol] + Phosphate [cytosol]
   Genes: metI [b0198] and metN [b0199] and metQ [b0197]

112. Mannitol transport via PEP:Pyr PTS
   Phosphoenolpyruvate [cytosol] + D Mannitol [extracellular space] => D Mannitol 1 phosphate [cytosol] + Pyruvate [cytosol]
   Genes: mtlA [b3599] and ptsH [b2415] and ptsI [b2416]

113. NACUP
   Nicotinate [extracellular space] => Nicotinate [cytosol]

114. Sodium proton antiporter  HNA is 11
   Sodium [cytosol] + H [extracellular space] <=> H [cytosol] + Sodium [extracellular space]
   Genes: chaA [b1216]

115. Sodium proton antiporter (H:NA is 1.5)
   2 Sodium [cytosol] + 3 H [extracellular space] => 3 H [cytosol] + 2 Sodium [extracellular space]
   Genes: nhaB [b1186]

116. Sodium proton antiporter (H:NA is 2)
   Sodium [cytosol] + 2 H [extracellular space] => 2 H [cytosol] + Sodium [extracellular space]
   Genes: nhaA [b0019]

117. Ammonia reversible transport
   Ammonium [extracellular space] <=> Ammonium [cytosol]
   Genes: amtB [b0451]

118. NMN permease
   NMN [extracellular space] => NMN [cytosol]
   Genes: pnuC [b0751]

119. NMN transport via NMN glycohydrolase, EC 3.2.2.14
   H2O [cytosol] + NMN [extracellular space] => H [cytosol] + Nicotinamide [cytosol] + alpha D Ribose 5 phosphate [cytosol]

120. O2 transport  diffusion
   O2 [extracellular space] <=> O2 [cytosol]

121. Octadecanoate transport via proton symport
   H [extracellular space] + octadecanoate n C180 [extracellular space] => H [cytosol] + octadecanoate n C180 [cytosol]
   Genes: fadL [b2344]

122. L phenylalanine reversible transport via proton symport
   H [extracellular space] + L Phenylalanine [extracellular space] <=> H [cytosol] + L Phenylalanine [cytosol]
   Genes: aroP [b0112] or pheP [b0576]

123. Phosphate transport via ABC system, EC 3.6.3.27
   ATP [cytosol] + H2O [cytosol] + Phosphate [extracellular space] => ADP [cytosol] + H [cytosol] + 2 Phosphate [cytosol]
   Genes: pstA [b3726] and pstB [b3725] and pstC [b3727] and pstS [b3728]

124. Phosphate reversible transport via symport
   H [extracellular space] + Phosphate [extracellular space] <=> H [cytosol] + Phosphate [cytosol]
   Genes: pitA [b3493] or pitB [b2987]

125. Pantothenate sodium symporter
   Sodium [extracellular space] + R Pantothenate [extracellular space] => Sodium [cytosol] + R Pantothenate [cytosol]
   Genes: panF [b3258]

126. L-proline transport via ABC system
   ATP [cytosol] + H2O [cytosol] + L Proline [extracellular space] => ADP [cytosol] + H [cytosol] + Phosphate [cytosol] + L Proline [cytosol]
   Genes: proV [b2677] and proW [b2678] and proX [b2679]

127. L proline reversible transport via proton symport
   H [extracellular space] + L Proline [extracellular space] <=> H [cytosol] + L Proline [cytosol]
   Genes: proP [b4111]

128. Na+/Proline-L symporter
   Sodium [extracellular space] + L Proline [extracellular space] => Sodium [cytosol] + L Proline [cytosol]
   Genes: putP [b1015]

129. Putrescine transport via ABC system, EC 3.6.3.31
   ATP [cytosol] + H2O [cytosol] + Putrescine [extracellular space] => ADP [cytosol] + H [cytosol] + Phosphate [cytosol] + Putrescine [cytosol]
   Genes: (potA [b1126] and potB [b1125] and potC [b1124] and potD [b1123]) or (potF [b0854] and potG [b0855] and potH [b0856] and potI [b0857]) or (ydcS [b1440] and ydcT [b1441] and ydcU [b1442] and ydcV [b1443])

130. Putrescine/ornithine antiporter
   Ornithine [cytosol] + Putrescine [extracellular space] <=> Putrescine [cytosol] + Ornithine [extracellular space]
   Genes: potE [b0692]

131. Ornithine transport via ABC system, EC 3.6.3.21
   ATP [cytosol] + H2O [cytosol] + Ornithine [extracellular space] => ADP [cytosol] + H [cytosol] + Ornithine [cytosol] + Phosphate [cytosol]
   Genes: argT [b2310] and hisM [b2307] and hisP [b2306] and hisQ [b2308]

132. PTRCt2r
   H [extracellular space] + Putrescine [extracellular space] <=> H [cytosol] + Putrescine [cytosol]
   Genes: potE [b0692]

133. D-ribose transport via ABC system, EC 3.6.3.17
   ATP [cytosol] + H2O [cytosol] + D Ribose [extracellular space] => ADP [cytosol] + H [cytosol] + Phosphate [cytosol] + D Ribose [cytosol]
   Genes: (yjfF [b4231] and ytfQ [b4227] and ytfR [b4228] and ytfR [b4229] and ytfT [b4230]) or (rbsA [b3749] and rbsB [b3751] and rbsC [b3750] and rbsD [b3748])

134. L-rhamnose transport via proton symport
   H [extracellular space] + L Rhamnose [extracellular space] => H [cytosol] + L Rhamnose [cytosol]
   Genes: rhaT [b3907]

135. D-sorbitol transport via PEP:Pyr PTS
   Phosphoenolpyruvate [cytosol] + D Sorbitol [extracellular space] => Pyruvate [cytosol] + D Sorbitol 6 phosphate [cytosol]
   Genes: ptsH [b2415] and ptsI [b2416] and srlA [b2702] and srlB [b2704] and srlE [b2703]

136. L serine reversible transport via proton symport
   H [extracellular space] + L Serine [extracellular space] <=> H [cytosol] + L Serine [cytosol]
   Genes: sdaC [b2796] or tdcC [b3116]

137. L-serine via sodium symport
   Sodium [extracellular space] + L Serine [extracellular space] => Sodium [cytosol] + L Serine [cytosol]
   Genes: sstT [b3089]

138. Spermidine transport via ABC system, EC 3.6.3.31
   ATP [cytosol] + H2O [cytosol] + Spermidine [extracellular space] => ADP [cytosol] + H [cytosol] + Phosphate [cytosol] + Spermidine [cytosol]
   Genes: (potA [b1126] and potB [b1125] and potC [b1124] and potD [b1123]) or (ydcS [b1440] and ydcT [b1441] and ydcU [b1442] and ydcV [b1443])

139. Sucrose transport via PEP:Pyr PTS
   Phosphoenolpyruvate [cytosol] + Sucrose [extracellular space] => Pyruvate [cytosol] + Sucrose 6 phosphate [cytosol]
   Genes: crr [b2417] and ptsH [b2415] and ptsI [b2416] and murP [b2429]

140. Sulfate transport via ABC system, EC 3.6.3.25
   ATP [cytosol] + H2O [cytosol] + Sulfate [extracellular space] => ADP [cytosol] + H [cytosol] + Phosphate [cytosol] + Sulfate [cytosol]
   Genes: (cysA [b2422] and cysU [b2424] and cysW [b2423] and cysZ [b2413] and sbp [b3917]) or (cysA [b2422] and cysP [b2425] and cysU [b2424] and cysW [b2423])

141. Taurine transport via ABC system, EC 3.6.3.36
   ATP [cytosol] + H2O [cytosol] + Taurine [extracellular space] => ADP [cytosol] + H [cytosol] + Phosphate [cytosol] + Taurine [cytosol]
   Genes: tauA [b0365] and tauB [b0366] and tauC [b0367]

142. Thymidine transport in via proton symport
   H [extracellular space] + Thymidine [extracellular space] => H [cytosol] + Thymidine [cytosol]
   Genes: nupG [b2964] or nupC [b2393]

143. THMDt2r
   H [extracellular space] + Thymidine [extracellular space] <=> H [cytosol] + Thymidine [cytosol]
   Genes: xapB [b2406]

144. Thiamine transport via ABC system
   ATP [cytosol] + H2O [cytosol] + Thiamin [extracellular space] => ADP [cytosol] + H [cytosol] + Phosphate [cytosol] + Thiamin [cytosol]
   Genes: thiB [b0068] and thiP [b0067] and thiQ [b0066]

145. L-threonine transport via ABC system
   ATP [cytosol] + H2O [cytosol] + L Threonine [extracellular space] => ADP [cytosol] + H [cytosol] + Phosphate [cytosol] + L Threonine [cytosol]
   Genes: livF [b3454] and livG [b3455] and livH [b3457] and livJ [b3460] and livM [b3456]

146. L threonine reversible transport via proton symport
   H [extracellular space] + L Threonine [extracellular space] <=> H [cytosol] + L Threonine [cytosol]
   Genes: tdcC [b3116]

147. L-threonine  via sodium symport
   Sodium [extracellular space] + L Threonine [extracellular space] => Sodium [cytosol] + L Threonine [cytosol]
   Genes: sstT [b3089]

148. Trehalose transport via PEP:Pyr PTS, EC 2.7.1.69
   Phosphoenolpyruvate [cytosol] + Trehalose [extracellular space] => Pyruvate [cytosol] + alpha alpha Trehalose 6 phosphate [cytosol]
   Genes: crr [b2417] and ptsH [b2415] and ptsI [b2416] and treB [b4240]

149. L tryptophan reversible transport via proton symport
   H [extracellular space] + L Tryptophan [extracellular space] <=> H [cytosol] + L Tryptophan [cytosol]
   Genes: tnaB [b3709] or aroP [b0112] or mtr [b3161]

150. Thiosulfate transport via ABC system, EC 3.6.3.25
   ATP [cytosol] + H2O [cytosol] + Thiosulfate [extracellular space] => ADP [cytosol] + H [cytosol] + Phosphate [cytosol] + Thiosulfate [cytosol]
   Genes: (cysA [b2422] and cysU [b2424] and cysW [b2423] and sbp [b3917]) or (cysA [b2422] and cysP [b2425] and cysU [b2424] and cysW [b2423])

151. Tetradecanoate transport via proton symport
   H [extracellular space] + tetradecanoate n C140 [extracellular space] => H [cytosol] + tetradecanoate n C140 [cytosol]
   Genes: fadL [b2344]

152. L tyrosine reversible transport via proton symport
   H [extracellular space] + L Tyrosine [extracellular space] <=> H [cytosol] + L Tyrosine [cytosol]
   Genes: tyrP [b1907] or pheP [b0576] or aroP [b0112]

153. Uracil transport in via proton symport
   H [extracellular space] + Uracil [extracellular space] => H [cytosol] + Uracil [cytosol]
   Genes: uraA [b2497]

154. Urea transport via facilitate diffusion
   Urea [extracellular space] <=> Urea [cytosol]
   Genes: glpF [b3927]

155. Uridine transport in via proton symport
   H [extracellular space] + Uridine [extracellular space] => H [cytosol] + Uridine [cytosol]
   Genes: nupG [b2964] or nupC [b2393]

156. URIt2r
   H [extracellular space] + Uridine [extracellular space] <=> H [cytosol] + Uridine [cytosol]
   Genes: xapB [b2406]

157. L-valine transport via ABC system
   ATP [cytosol] + H2O [cytosol] + L Valine [extracellular space] => ADP [cytosol] + H [cytosol] + Phosphate [cytosol] + L Valine [cytosol]
   Genes: livF [b3454] and livG [b3455] and livH [b3457] and livJ [b3460] and livM [b3456]

158. L valine reversible transport via proton symport
   H [extracellular space] + L Valine [extracellular space] <=> H [cytosol] + L Valine [cytosol]
   Genes: brnQ [b0401]

159. Xanthine reversible transport
   Xanthine [extracellular space] <=> Xanthine [cytosol]

160. XTSNt2r
   H [extracellular space] + Xanthosine [extracellular space] <=> H [cytosol] + Xanthosine [cytosol]
   Genes: xapB [b2406]

161. D-xylose transport via ABC system
   ATP [cytosol] + H2O [cytosol] + D Xylose [extracellular space] => ADP [cytosol] + H [cytosol] + Phosphate [cytosol] + D Xylose [cytosol]
   Genes: xylF [b3566] and xylG [b3567] and xylH [b3568]

162. D-xylose transport in via proton symport
   H [extracellular space] + D Xylose [extracellular space] => H [cytosol] + D Xylose [cytosol]
   Genes: xylE [b4031]

163. Nitrite transport in via proton symport, reversible
   H [extracellular space] + Nitrite [extracellular space] <=> H [cytosol] + Nitrite [cytosol]
   Genes: narK [b1223] or nirC [b3367]

164. Nitrate transport in via nitrite antiport
   Nitrite [cytosol] + Nitrate [extracellular space] => Nitrate [cytosol] + Nitrite [extracellular space]
   Genes: narK [b1223] or narU [b1469]

Subsystem: Transport  Extracellular